One subsystem of v1 (niazchebuet/mazie_CH), a genome-scale metabolic model of Zea mays: 298 reactions and 413 genes (part 5 of 16).
The model file names no subsystems; reactions are grouped by the subsystem or pathway that their identifiers have in BiGG, VMH, KEGG or MetaCyc, so a group may be only a fragment of its pathway.

reaction | equation | compartment | EC | gene rule | PMID
ATP phosphohydrolase | ATP [ Bundle sheath plasma membrane] + H+ [ Bundle sheath plasma membrane] + H2O [ Bundle sheath plasma membrane] => H+ [ Bundle sheath cytosol] + ADP [ Bundle sheath plasma membrane] + Orthophosphate [ Bundle sheath plasma membrane] | several | - | LOC103638375 or LOC103638467 or LOC103638375 or GRMZM2G177107 or LOC103638375 or LOC103641553 or LOC103638375 or LOC542052 or LOC103638375 or LOC542048 or LOC103638375 or LOC100502231 or LOC103638375 or LOC100216710 or LOC103638375 or GRMZM2G329636 or LOC103638375 or LOC100382477 or LOC103638375 or AC220999.3_FG006 or LOC103638467 or GRMZM2G177107 or LOC103638467 or LOC103641553 or LOC103638467 or LOC542052 or LOC103638467 or LOC542048 or LOC103638467 or LOC100502231 or LOC103638467 or LOC100216710 or LOC103638467 or GRMZM2G329636 or LOC103638467 or LOC100382477 or LOC103638467 or AC220999.3_FG006 or GRMZM2G177107 or LOC103641553 or GRMZM2G177107 or LOC542052 or GRMZM2G177107 or LOC542048 or GRMZM2G177107 or LOC100502231 or GRMZM2G177107 or LOC100216710 or GRMZM2G177107 or GRMZM2G329636 or GRMZM2G177107 or LOC100382477 or GRMZM2G177107 or AC220999.3_FG006 or LOC103641553 or LOC542052 or LOC103641553 or LOC542048 or LOC103641553 or LOC100502231 or LOC103641553 or LOC100216710 or LOC103641553 or GRMZM2G329636 or LOC103641553 or LOC100382477 or LOC103641553 or AC220999.3_FG006 or LOC542052 or LOC542048 or LOC542052 or LOC100502231 or LOC542052 or LOC100216710 or LOC542052 or GRMZM2G329636 or LOC542052 or LOC100382477 or LOC542052 or AC220999.3_FG006 or LOC542048 or LOC100502231 or LOC542048 or LOC100216710 or LOC542048 or GRMZM2G329636 or LOC542048 or LOC100382477 or LOC542048 or AC220999.3_FG006 or LOC100502231 or LOC100216710 or LOC100502231 or GRMZM2G329636 or LOC100502231 or LOC100382477 or LOC100502231 or AC220999.3_FG006 or LOC100216710 or GRMZM2G329636 or LOC100216710 or LOC100382477 or LOC100216710 or AC220999.3_FG006 or GRMZM2G329636 or LOC100382477 or GRMZM2G329636 or AC220999.3_FG006 or LOC100382477 or AC220999.3_FG006 or LOC103627618 or LOC103627618 or LOC100282681 or LOC103647892 or LOC100282681 or GRMZM2G410812 or LOC103647892 or GRMZM2G410812 or LOC542348 or (LOC100284233 and LOC542160) or GRMZM5G836471 or LOC100502151 or LOC542052 or LOC103642112 or LOC103642079 or LOC103641937 or LOC100192818 or LOC103641772 or LOC100383541 or LOC103641592 or LOC100194100 or LOC103641492 or LOC100284258 or GRMZM2G333183 or LOC100501068 or LOC100191425 or cip1 or GRMZM5G825266 or LOC103640881 or LOC103640746 or LOC103640479 or LOC103639569 or LOC100274125 or LOC100382746 or LOC100191337 or LOC103639168 or LOC100193235 or LOC103639008 or LOC103638716 or LOC100273945 or LOC100285145 or LOC103638587 or LOC103638580 or LOC103638541 or LOC100037760 or LOC100279266 or mrpa3 or LOC103637972 or LOC100286184 or LOC100285781 or LOC103636522 or LOC103636202 or LOC103636076 or LOC100281534 or LOC103636062 or LOC103636060 or LOC100384366 or LOC100383831 or GRMZM2G474658 or LOC103635777 or LOC100280909 or LOC103635679 or LOC103635431 or LOC103635295 or LOC103635287 or LOC103635286 or LOC103635286 or LOC100383139 or LOC103635154 or LOC103634999 or LOC100279858 or LOC100285631 or LOC100194270 or LOC732810 or LOC103633239 or LOC732820 or LOC541979 or LOC103632890 or LOC542680 or LOC103632635 or LOC103632597 or LOC103632512 or LOC103640479 or LOC100280328 or LOC103632317 or LOC103632221 or LOC542303 or LOC103632020 or LOC541780 or LOC103630487 or LOC100281707 or AC188710.4_FGP006 or LOC100274559 or LOC103631348 or LOC103629823 or LOC103629799 or AC209050.3_FGP001 or LOC100273669 or LOC100502422 or LOC100279295 or LOC100381681 or LOC100501607 or LOC100192636 or LOC103627899 or LOC100273594 or LOC103627488 or LOC100502182 or LOC103627277 or LOC100383653 or LOC100282265 or LOC100217072 or LOC100283830 or LOC100286314 or LOC100191307 or AC233949.1_FGP004 or LOC100280733 or LOC100285409 or LOC103654853 or LOC103654816 or LOC103654810 or LOC100281598 or LOC103654425 or GRMZM2G075336 or LOC100191944 or LOC100273697 or GRMZM2G103186 or LOC103653413 or LOC100383137 or LOC100274199 or LOC103655210 or LOC100501077 or LOC100502003 or LOC103652783 or LOC103652718 or LOC103652678 or LOC103651638 or LOC100281587 or LOC103651606 or LOC103651594 or LOC100384044 or LOC100382151 or LOC100502173 or LOC103651308 or AC233882.1_FGP003 or LOC103652531 or LOC103652525 or GRMZM2G025860 or LOC103651251 or LOC100278788 or LOC103650874 or LOC103650860 or LOC100502226 or LOC100502226 or LOC103650682 or LOC100193153 or LOC100280013 or LOC100502231 or LOC103650065 or LOC100384030 or LOC103649551 or LOC100382096 or LOC542303 or LOC100383700 or LOC542517 or LOC100501258 or LOC103647953 or LOC103647932 or GRMZM2G109527 or LOC103646847 or LOC103648828 or LOC100502219 or LOC100383428 or LOC103646496 or LOC103646334 or LOC100281487 or LOC103646012 or LOC103645927 or GRMZM2G407032 or GRMZM2G329222 or LOC103648382 or LOC103648379 or LOC103645864 or LOC542048 or LOC100502270 or GRMZM2G135199 or pco097024a or LOC103643524 or LOC103643414 or LOC103643314 or LOC100384057 or LOC100272324 or GRMZM2G477872 or AC234203.1_FGP004 or LOC103640610 or LOC100284973 or LOC103636567 or LOC103634735 or LOC103634615 or LOC100273146 or LOC103634613 or LOC100285138 or LOC103644583 or LOC100216600 or LOC100278319 or lpa1 or LOC103631462 or LOC100501185 or LOC100383904 or LOC100383860 or LOC100383411 or LOC103627748 or LOC109939200 or LOC103627748 or LOC100282566 or LOC103627748 or GRMZM2G000223 or LOC103627748 or AC199911.5_FGP001 or LOC103627748 or GRMZM2G398062 or LOC103627748 or LOC100384143 or LOC103627748 or LOC103635676 or LOC103627748 or GRMZM2G326945 or LOC103627748 or LOC100283102 or LOC103627748 or LOC103626452 or LOC103627748 or LOC100283470 or LOC103627748 or GRMZM2G063271 or LOC103627748 or GRMZM2G319074 or LOC103627748 or atpI or LOC103627748 or atpB or LOC103627748 or LOC118473341 or LOC103627748 or LOC100193544 or LOC103627748 or LOC100193069 or LOC103627748 or LOC109942821 or LOC103627748 or LOC100383540 or LOC103627748 or LOC542328 or LOC103627748 or GRMZM2G066111 or LOC103627748 or atpH or LOC103627748 or GRMZM2G109418 or LOC103627748 or GRMZM2G470035 or LOC103627748 or LOC100286306 or LOC103627748 or sal1 or LOC103627748 or GRMZM2G080423 or LOC103627748 or LOC100274172 or LOC103627748 or LOC100191699 or LOC103627748 or LOC103640418 or LOC103627748 or LOC100285442 or LOC103627748 or LOC100283461 or LOC103627748 or GRMZM2G372709 or LOC103627748 or AC194341.4_FGP002 or LOC103627748 or LOC542589 or LOC103627748 or LOC100285771 or LOC103627748 or LOC100273417 or LOC103627748 or LOC100274576 or LOC103627748 or LOC103632620 or LOC103627748 or LOC100217265 or LOC103627748 or LOC100217265 or LOC103627748 or LOC100191627 or LOC103627748 or LOC100284505 or LOC103627748 or LOC100280574 or LOC103627748 or LOC100283904 or LOC103627748 or atp6 or LOC103627748 or GRMZM2G332102 or LOC103627748 or LOC103631267 or LOC103627748 or LOC100282598 or LOC103627748 or GRMZM2G701207 or LOC103627748 or GRMZM2G062854 or LOC103627748 or LOC100281819 or LOC103627748 or LOC103626681 or LOC103627748 or GRMZM2G391831 or LOC103627748 or LOC100280259 or LOC103627748 or GRMZM2G118558 or LOC103627748 or LOC100282837 or LOC103627748 or LOC100279292 or LOC103627748 or LOC100281924 or LOC103627748 or LOC100279894 or LOC103627748 or LOC542327 or LOC103627748 or LOC100502241 or LOC103627748 or LOC100192065 or LOC103627748 or LOC100272367 or LOC103627748 or LOC100286310 or LOC103627748 or LOC100282853 or LOC103627748 or LOC103651342 or LOC103627748 or LOC103651402 or LOC103627748 or GRMZM2G052088 or LOC103627748 or LOC100283237 or LOC103627748 or LOC100283198 or LOC103627748 or LOC100283291 or LOC103627748 or LOC100502155 or LOC103627748 or GRMZM2G449987 or LOC103627748 or LOC100283330 or LOC103627748 or LOC111365147 or LOC103627748 or LOC100216833 or LOC103627748 or LOC100384677 or LOC103627748 or LOC100281167 or LOC103627748 or LOC103649250 or LOC103627748 or LOC103649250 or LOC103627748 or GRMZM2G163233 or LOC103627748 or LOC100285025 or LOC103627748 or LOC103652900 or LOC103627748 or LOC100384625 or LOC103627748 or LOC100285852 or LOC103627748 or LOC103632677 or LOC103627748 or LOC103632677 or LOC103627748 or LOC100501636 or LOC103627748 or LOC100286310 or LOC103627748 or GRMZM2G041456 or LOC103627748 or LOC100272697 or LOC103627748 or ndhK or LOC103627748 or GRMZM2G448389 or LOC103627748 or LOC100192896 or LOC103627748 or LOC100194038 or LOC109939200 or LOC100282566 or LOC109939200 or GRMZM2G000223 or LOC109939200 or AC199911.5_FGP001 or LOC109939200 or GRMZM2G398062 or LOC109939200 or LOC100384143 or LOC109939200 or LOC103635676 or LOC109939200 or GRMZM2G326945 or LOC109939200 or LOC100283102 or LOC109939200 or LOC103626452 or LOC109939200 or LOC100283470 or LOC109939200 or GRMZM2G063271 or LOC109939200 or GRMZM2G319074 or LOC109939200 or atpI or LOC109939200 or atpB or LOC109939200 or LOC118473341 or LOC109939200 or LOC100193544 or LOC109939200 or LOC100193069 or LOC109939200 or LOC109942821 or LOC109939200 or LOC100383540 or LOC109939200 or LOC542328 or LOC109939200 or GRMZM2G066111 or LOC109939200 or atpH or LOC109939200 or GRMZM2G109418 or LOC109939200 or GRMZM2G470035 or LOC109939200 or LOC100286306 or LOC109939200 or sal1 or LOC109939200 or GRMZM2G080423 or LOC109939200 or LOC100274172 or LOC109939200 or LOC100191699 or LOC109939200 or LOC103640418 or LOC109939200 or LOC100285442 or LOC109939200 or LOC100283461 or LOC109939200 or GRMZM2G372709 or LOC109939200 or AC194341.4_FGP002 or LOC109939200 or LOC542589 or LOC109939200 or LOC100285771 or LOC109939200 or LOC100273417 or LOC109939200 or LOC100274576 or LOC109939200 or LOC103632620 or LOC109939200 or LOC100217265 or LOC109939200 or LOC100217265 or LOC109939200 or LOC100191627 or LOC109939200 or LOC100284505 or LOC109939200 or LOC100280574 or LOC109939200 or LOC100283904 or LOC109939200 or atp6 or LOC109939200 or GRMZM2G332102 or LOC109939200 or LOC103631267 or LOC109939200 or LOC100282598 or LOC109939200 or GRMZM2G701207 or LOC109939200 or GRMZM2G062854 or LOC109939200 or LOC100281819 or LOC109939200 or LOC103626681 or LOC109939200 or GRMZM2G391831 or LOC109939200 or LOC100280259 or LOC109939200 or GRMZM2G118558 or LOC109939200 or LOC100282837 or LOC109939200 or LOC100279292 or LOC109939200 or LOC100281924 or LOC109939200 or LOC100279894 or LOC109939200 or LOC542327 or LOC109939200 or LOC100502241 or LOC109939200 or LOC100192065 or LOC109939200 or LOC100272367 or LOC109939200 or LOC100286310 or LOC109939200 or LOC100282853 or LOC109939200 or LOC103651342 or LOC109939200 or LOC103651402 or LOC109939200 or GRMZM2G052088 or LOC109939200 or LOC100283237 or LOC109939200 or LOC100283198 or LOC109939200 or LOC100283291 or LOC109939200 or LOC100502155 or LOC109939200 or GRMZM2G449987 or LOC109939200 or LOC100283330 or LOC109939200 or LOC111365147 or LOC109939200 or LOC100216833 or LOC109939200 or LOC100384677 or LOC109939200 or LOC100281167 or LOC109939200 or LOC103649250 or LOC109939200 or LOC103649250 or LOC109939200 or GRMZM2G163233 or LOC109939200 or LOC100285025 or LOC109939200 or LOC103652900 or LOC109939200 or LOC100384625 or LOC109939200 or LOC100285852 or LOC109939200 or LOC103632677 or LOC109939200 or LOC103632677 or LOC109939200 or LOC100501636 or LOC109939200 or LOC100286310 or LOC109939200 or GRMZM2G041456 or LOC109939200 or LOC100272697 or LOC109939200 or ndhK or LOC109939200 or GRMZM2G448389 or LOC109939200 or LOC100192896 or LOC109939200 or LOC100194038 or LOC100282566 or GRMZM2G000223 or LOC100282566 or AC199911.5_FGP001 or LOC100282566 or GRMZM2G398062 or LOC100282566 or LOC100384143 or LOC100282566 or LOC103635676 or LOC100282566 or GRMZM2G326945 or LOC100282566 or LOC100283102 or LOC100282566 or LOC103626452 or LOC100282566 or LOC100283470 or LOC100282566 or GRMZM2G063271 or LOC100282566 or GRMZM2G319074 or LOC100282566 or atpI or LOC100282566 or atpB or LOC100282566 or LOC118473341 or LOC100282566 or LOC100193544 or LOC100282566 or LOC100193069 or LOC100282566 or LOC109942821 or LOC100282566 or LOC100383540 or LOC100282566 or LOC542328 or LOC100282566 or GRMZM2G066111 or LOC100282566 or atpH or LOC100282566 or GRMZM2G109418 or LOC100282566 or GRMZM2G470035 or LOC100282566 or LOC100286306 or LOC100282566 or sal1 or LOC100282566 or GRMZM2G080423 or LOC100282566 or LOC100274172 or LOC100282566 or LOC100191699 or LOC100282566 or LOC103640418 or LOC100282566 or LOC100285442 or LOC100282566 or LOC100283461 or LOC100282566 or GRMZM2G372709 or LOC100282566 or AC194341.4_FGP002 or LOC100282566 or LOC542589 or LOC100282566 or LOC100285771 or LOC100282566 or LOC100273417 or LOC100282566 or LOC100274576 or LOC100282566 or LOC103632620 or LOC100282566 or LOC100217265 or LOC100282566 or LOC100217265 or LOC100282566 or LOC100191627 or LOC100282566 or LOC100284505 or LOC100282566 or LOC100280574 or LOC100282566 or LOC100283904 or LOC100282566 or atp6 or LOC100282566 or GRMZM2G332102 or LOC100282566 or LOC103631267 or LOC100282566 or LOC100282598 or LOC100282566 or GRMZM2G701207 or LOC100282566 or GRMZM2G062854 or LOC100282566 or LOC100281819 or LOC100282566 or LOC103626681 or LOC100282566 or GRMZM2G391831 or LOC100282566 or LOC100280259 or LOC100282566 or GRMZM2G118558 or LOC100282566 or LOC100282837 or LOC100282566 or LOC100279292 or LOC100282566 or LOC100281924 or LOC100282566 or LOC100279894 or LOC100282566 or LOC542327 or LOC100282566 or LOC100502241 or LOC100282566 or LOC100192065 or LOC100282566 or LOC100272367 or LOC100282566 or LOC100286310 or LOC100282566 or LOC100282853 or LOC100282566 or LOC103651342 or LOC100282566 or LOC103651402 or LOC100282566 or GRMZM2G052088 or LOC100282566 or LOC100283237 or LOC100282566 or LOC100283198 or LOC100282566 or LOC100283291 or LOC100282566 or LOC100502155 or LOC100282566 or GRMZM2G449987 or LOC100282566 or LOC100283330 or LOC100282566 or LOC111365147 or LOC100282566 or LOC100216833 or LOC100282566 or LOC100384677 or LOC100282566 or LOC100281167 or LOC100282566 or LOC103649250 or LOC100282566 or LOC103649250 or LOC100282566 or GRMZM2G163233 or LOC100282566 or LOC100285025 or LOC100282566 or LOC103652900 or LOC100282566 or LOC100384625 or LOC100282566 or LOC100285852 or LOC100282566 or LOC103632677 or LOC100282566 or LOC103632677 or LOC100282566 or LOC100501636 or LOC100282566 or LOC100286310 or LOC100282566 or GRMZM2G041456 or LOC100282566 or LOC100272697 or LOC100282566 or ndhK or LOC100282566 or GRMZM2G448389 or LOC100282566 or LOC100192896 or LOC100282566 or LOC100194038 or GRMZM2G000223 or AC199911.5_FGP001 or GRMZM2G000223 or GRMZM2G398062 or GRMZM2G000223 or LOC100384143 or GRMZM2G000223 or LOC103635676 or GRMZM2G000223 or GRMZM2G326945 or GRMZM2G000223 or LOC100283102 or GRMZM2G000223 or LOC103626452 or GRMZM2G000223 or LOC100283470 or GRMZM2G000223 or GRMZM2G063271 or GRMZM2G000223 or GRMZM2G319074 or GRMZM2G000223 or atpI or GRMZM2G000223 or atpB or GRMZM2G000223 or LOC118473341 or GRMZM2G000223 or LOC100193544 or GRMZM2G000223 or LOC100193069 or GRMZM2G000223 or LOC109942821 or GRMZM2G000223 or LOC100383540 or GRMZM2G000223 or LOC542328 or GRMZM2G000223 or GRMZM2G066111 or GRMZM2G000223 or atpH or GRMZM2G000223 or GRMZM2G109418 or GRMZM2G000223 or GRMZM2G470035 or GRMZM2G000223 or LOC100286306 or GRMZM2G000223 or sal1 or GRMZM2G000223 or GRMZM2G080423 or GRMZM2G000223 or LOC100274172 or GRMZM2G000223 or LOC100191699 or GRMZM2G000223 or LOC103640418 or GRMZM2G000223 or LOC100285442 or GRMZM2G000223 or LOC100283461 or GRMZM2G000223 or GRMZM2G372709 or GRMZM2G000223 or AC194341.4_FGP002 or GRMZM2G000223 or LOC542589 or GRMZM2G000223 or LOC100285771 or GRMZM2G000223 or LOC100273417 or GRMZM2G000223 or LOC100274576 or GRMZM2G000223 or LOC103632620 or GRMZM2G000223 or LOC100217265 or GRMZM2G000223 or LOC100217265 or GRMZM2G000223 or LOC100191627 or GRMZM2G000223 or LOC100284505 or GRMZM2G000223 or LOC100280574 or GRMZM2G000223 or LOC100283904 or GRMZM2G000223 or atp6 or GRMZM2G000223 or GRMZM2G332102 or GRMZM2G000223 or LOC103631267 or GRMZM2G000223 or LOC100282598 or GRMZM2G000223 or GRMZM2G701207 or GRMZM2G000223 or GRMZM2G062854 or GRMZM2G000223 or LOC100281819 or GRMZM2G000223 or LOC103626681 or GRMZM2G000223 or GRMZM2G391831 or GRMZM2G000223 or LOC100280259 or GRMZM2G000223 or GRMZM2G118558 or GRMZM2G000223 or LOC100282837 or GRMZM2G000223 or LOC100279292 or GRMZM2G000223 or LOC100281924 or GRMZM2G000223 or LOC100279894 or GRMZM2G000223 or LOC542327 or GRMZM2G000223 or LOC100502241 or GRMZM2G000223 or LOC100192065 or GRMZM2G000223 or LOC100272367 or GRMZM2G000223 or LOC100286310 or GRMZM2G000223 or LOC100282853 or GRMZM2G000223 or LOC103651342 or GRMZM2G000223 or LOC103651402 or GRMZM2G000223 or GRMZM2G052088 or GRMZM2G000223 or LOC100283237 or GRMZM2G000223 or LOC100283198 or GRMZM2G000223 or LOC100283291 or GRMZM2G000223 or LOC100502155 or GRMZM2G000223 or GRMZM2G449987 or GRMZM2G000223 or LOC100283330 or GRMZM2G000223 or LOC111365147 or GRMZM2G000223 or LOC100216833 or GRMZM2G000223 or LOC100384677 or GRMZM2G000223 or LOC100281167 or GRMZM2G000223 or LOC103649250 or GRMZM2G000223 or LOC103649250 or GRMZM2G000223 or GRMZM2G163233 or GRMZM2G000223 or LOC100285025 or GRMZM2G000223 or LOC103652900 or GRMZM2G000223 or LOC100384625 or GRMZM2G000223 or LOC100285852 or GRMZM2G000223 or LOC103632677 or GRMZM2G000223 or LOC103632677 or GRMZM2G000223 or LOC100501636 or GRMZM2G000223 or LOC100286310 or GRMZM2G000223 or GRMZM2G041456 or GRMZM2G000223 or LOC100272697 or GRMZM2G000223 or ndhK or GRMZM2G000223 or GRMZM2G448389 or GRMZM2G000223 or LOC100192896 or GRMZM2G000223 or LOC100194038 or AC199911.5_FGP001 or GRMZM2G398062 or AC199911.5_FGP001 or LOC100384143 or AC199911.5_FGP001 or LOC103635676 or AC199911.5_FGP001 or GRMZM2G326945 or AC199911.5_FGP001 or LOC100283102 or AC199911.5_FGP001 or LOC103626452 or AC199911.5_FGP001 or LOC100283470 or AC199911.5_FGP001 or GRMZM2G063271 or AC199911.5_FGP001 or GRMZM2G319074 or AC199911.5_FGP001 or atpI or AC199911.5_FGP001 or atpB or AC199911.5_FGP001 or LOC118473341 or AC199911.5_FGP001 or LOC100193544 or AC199911.5_FGP001 or LOC100193069 or AC199911.5_FGP001 or LOC109942821 or AC199911.5_FGP001 or LOC100383540 or AC199911.5_FGP001 or LOC542328 or AC199911.5_FGP001 or GRMZM2G066111 or AC199911.5_FGP001 or atpH or AC199911.5_FGP001 or GRMZM2G109418 or AC199911.5_FGP001 or GRMZM2G470035 or AC199911.5_FGP001 or LOC100286306 or AC199911.5_FGP001 or sal1 or AC199911.5_FGP001 or GRMZM2G080423 or AC199911.5_FGP001 or LOC100274172 or AC199911.5_FGP001 or LOC100191699 or AC199911.5_FGP001 or LOC103640418 or AC199911.5_FGP001 or LOC100285442 or AC199911.5_FGP001 or LOC100283461 or AC199911.5_FGP001 or GRMZM2G372709 or AC199911.5_FGP001 or AC194341.4_FGP002 or AC199911.5_FGP001 or LOC542589 or AC199911.5_FGP001 or LOC100285771 or AC199911.5_FGP001 or LOC100273417 or AC199911.5_FGP001 or LOC100274576 or AC199911.5_FGP001 or LOC103632620 or AC199911.5_FGP001 or LOC100217265 or AC199911.5_FGP001 or LOC100217265 or AC199911.5_FGP001 or LOC100191627 or AC199911.5_FGP001 or LOC100284505 or AC199911.5_FGP001 or LOC100280574 or AC199911.5_FGP001 or LOC100283904 or AC199911.5_FGP001 or atp6 or AC199911.5_FGP001 or GRMZM2G332102 or AC199911.5_FGP001 or LOC103631267 or AC199911.5_FGP001 or LOC100282598 or AC199911.5_FGP001 or GRMZM2G701207 or AC199911.5_FGP001 or GRMZM2G062854 or AC199911.5_FGP001 or LOC100281819 or AC199911.5_FGP001 or LOC103626681 or AC199911.5_FGP001 or GRMZM2G391831 or AC199911.5_FGP001 or LOC100280259 or AC199911.5_FGP001 or GRMZM2G118558 or AC199911.5_FGP001 or LOC100282837 or AC199911.5_FGP001 or LOC100279292 or AC199911.5_FGP001 or LOC100281924 or AC199911.5_FGP001 or LOC100279894 or AC199911.5_FGP001 or LOC542327 or AC199911.5_FGP001 or LOC100502241 or AC199911.5_FGP001 or LOC100192065 or AC199911.5_FGP001 or LOC100272367 or AC199911.5_FGP001 or LOC100286310 or AC199911.5_FGP001 or LOC100282853 or AC199911.5_FGP001 or LOC103651342 or AC199911.5_FGP001 or LOC103651402 or AC199911.5_FGP001 or GRMZM2G052088 or AC199911.5_FGP001 or LOC100283237 or AC199911.5_FGP001 or LOC100283198 or AC199911.5_FGP001 or LOC100283291 or AC199911.5_FGP001 or LOC100502155 or AC199911.5_FGP001 or GRMZM2G449987 or AC199911.5_FGP001 or LOC100283330 or AC199911.5_FGP001 or LOC111365147 or AC199911.5_FGP001 or LOC100216833 or AC199911.5_FGP001 or LOC100384677 or AC199911.5_FGP001 or LOC100281167 or AC199911.5_FGP001 or LOC103649250 or AC199911.5_FGP001 or LOC103649250 or AC199911.5_FGP001 or GRMZM2G163233 or AC199911.5_FGP001 or LOC100285025 or AC199911.5_FGP001 or LOC103652900 or AC199911.5_FGP001 or LOC100384625 or AC199911.5_FGP001 or LOC100285852 or AC199911.5_FGP001 or LOC103632677 or AC199911.5_FGP001 or LOC103632677 or AC199911.5_FGP001 or LOC100501636 or AC199911.5_FGP001 or LOC100286310 or AC199911.5_FGP001 or GRMZM2G041456 or AC199911.5_FGP001 or LOC100272697 or AC199911.5_FGP001 or ndhK or AC199911.5_FGP001 or GRMZM2G448389 or AC199911.5_FGP001 or LOC100192896 or AC199911.5_FGP001 or LOC100194038 or GRMZM2G398062 or LOC100384143 or GRMZM2G398062 or LOC103635676 or GRMZM2G398062 or GRMZM2G326945 or GRMZM2G398062 or LOC100283102 or GRMZM2G398062 or LOC103626452 or GRMZM2G398062 or LOC100283470 or GRMZM2G398062 or GRMZM2G063271 or GRMZM2G398062 or GRMZM2G319074 or GRMZM2G398062 or atpI or GRMZM2G398062 or atpB or GRMZM2G398062 or LOC118473341 or GRMZM2G398062 or LOC100193544 or GRMZM2G398062 or LOC100193069 or GRMZM2G398062 or LOC109942821 or GRMZM2G398062 or LOC100383540 or GRMZM2G398062 or LOC542328 or GRMZM2G398062 or GRMZM2G066111 or GRMZM2G398062 or atpH or GRMZM2G398062 or GRMZM2G109418 or GRMZM2G398062 or GRMZM2G470035 or GRMZM2G398062 or LOC100286306 or GRMZM2G398062 or sal1 or GRMZM2G398062 or GRMZM2G080423 or GRMZM2G398062 or LOC100274172 or GRMZM2G398062 or LOC100191699 or GRMZM2G398062 or LOC103640418 or GRMZM2G398062 or LOC100285442 or GRMZM2G398062 or LOC100283461 or GRMZM2G398062 or GRMZM2G372709 or GRMZM2G398062 or AC194341.4_FGP002 or GRMZM2G398062 or LOC542589 or GRMZM2G398062 or LOC100285771 or GRMZM2G398062 or LOC100273417 or GRMZM2G398062 or LOC100274576 or GRMZM2G398062 or LOC103632620 or GRMZM2G398062 or LOC100217265 or GRMZM2G398062 or LOC100217265 or GRMZM2G398062 or LOC100191627 or GRMZM2G398062 or LOC100284505 or GRMZM2G398062 or LOC100280574 or GRMZM2G398062 or LOC100283904 or GRMZM2G398062 or atp6 or GRMZM2G398062 or GRMZM2G332102 or GRMZM2G398062 or LOC103631267 or GRMZM2G398062 or LOC100282598 or GRMZM2G398062 or GRMZM2G701207 or GRMZM2G398062 or GRMZM2G062854 or GRMZM2G398062 or LOC100281819 or GRMZM2G398062 or LOC103626681 or GRMZM2G398062 or GRMZM2G391831 or GRMZM2G398062 or LOC100280259 or GRMZM2G398062 or GRMZM2G118558 or GRMZM2G398062 or LOC100282837 or GRMZM2G398062 or LOC100279292 or GRMZM2G398062 or LOC100281924 or GRMZM2G398062 or LOC100279894 or GRMZM2G398062 or LOC542327 or GRMZM2G398062 or LOC100502241 or GRMZM2G398062 or LOC100192065 or GRMZM2G398062 or LOC100272367 or GRMZM2G398062 or LOC100286310 or GRMZM2G398062 or LOC100282853 or GRMZM2G398062 or LOC103651342 or GRMZM2G398062 or LOC103651402 or GRMZM2G398062 or GRMZM2G052088 or GRMZM2G398062 or LOC100283237 or GRMZM2G398062 or LOC100283198 or GRMZM2G398062 or LOC100283291 or GRMZM2G398062 or LOC100502155 or GRMZM2G398062 or GRMZM2G449987 or GRMZM2G398062 or LOC100283330 or GRMZM2G398062 or LOC111365147 or GRMZM2G398062 or LOC100216833 or GRMZM2G398062 or LOC100384677 or GRMZM2G398062 or LOC100281167 or GRMZM2G398062 or LOC103649250 or GRMZM2G398062 or LOC103649250 or GRMZM2G398062 or GRMZM2G163233 or GRMZM2G398062 or LOC100285025 or GRMZM2G398062 or LOC103652900 or GRMZM2G398062 or LOC100384625 or GRMZM2G398062 or LOC100285852 or GRMZM2G398062 or LOC103632677 or GRMZM2G398062 or LOC103632677 or GRMZM2G398062 or LOC100501636 or GRMZM2G398062 or LOC100286310 or GRMZM2G398062 or GRMZM2G041456 or GRMZM2G398062 or LOC100272697 or GRMZM2G398062 or ndhK or GRMZM2G398062 or GRMZM2G448389 or GRMZM2G398062 or LOC100192896 or GRMZM2G398062 or LOC100194038 or LOC100384143 or LOC103635676 or LOC100384143 or GRMZM2G326945 or LOC100384143 or LOC100283102 or LOC100384143 or LOC103626452 or LOC100384143 or LOC100283470 or LOC100384143 or GRMZM2G063271 or LOC100384143 or GRMZM2G319074 or LOC100384143 or atpI or LOC100384143 or atpB or LOC100384143 or LOC118473341 or LOC100384143 or LOC100193544 or LOC100384143 or LOC100193069 or LOC100384143 or LOC109942821 or LOC100384143 or LOC100383540 or LOC100384143 or LOC542328 or LOC100384143 or GRMZM2G066111 or LOC100384143 or atpH or LOC100384143 or GRMZM2G109418 or LOC100384143 or GRMZM2G470035 or LOC100384143 or LOC100286306 or LOC100384143 or sal1 or LOC100384143 or GRMZM2G080423 or LOC100384143 or LOC100274172 or LOC100384143 or LOC100191699 or LOC100384143 or LOC103640418 or LOC100384143 or LOC100285442 or LOC100384143 or LOC100283461 or LOC100384143 or GRMZM2G372709 or LOC100384143 or AC194341.4_FGP002 or LOC100384143 or LOC542589 or LOC100384143 or LOC100285771 or LOC100384143 or LOC100273417 or LOC100384143 or LOC100274576 or LOC100384143 or LOC103632620 or LOC100384143 or LOC100217265 or LOC100384143 or LOC100217265 or LOC100384143 or LOC100191627 or LOC100384143 or LOC100284505 or LOC100384143 or LOC100280574 or LOC100384143 or LOC100283904 or LOC100384143 or atp6 or LOC100384143 or GRMZM2G332102 or LOC100384143 or LOC103631267 or LOC100384143 or LOC100282598 or LOC100384143 or GRMZM2G701207 or LOC100384143 or GRMZM2G062854 or LOC100384143 or LOC100281819 or LOC100384143 or LOC103626681 or LOC100384143 or GRMZM2G391831 or LOC100384143 or LOC100280259 or LOC100384143 or GRMZM2G118558 or LOC100384143 or LOC100282837 or LOC100384143 or LOC100279292 or LOC100384143 or LOC100281924 or LOC100384143 or LOC100279894 or LOC100384143 or LOC542327 or LOC100384143 or LOC100502241 or LOC100384143 or LOC100192065 or LOC100384143 or LOC100272367 or LOC100384143 or LOC100286310 or LOC100384143 or LOC100282853 or LOC100384143 or LOC103651342 or LOC100384143 or LOC103651402 or LOC100384143 or GRMZM2G052088 or LOC100384143 or LOC100283237 or LOC100384143 or LOC100283198 or LOC100384143 or LOC100283291 or LOC100384143 or LOC100502155 or LOC100384143 or GRMZM2G449987 or LOC100384143 or LOC100283330 or LOC100384143 or LOC111365147 or LOC100384143 or LOC100216833 or LOC100384143 or LOC100384677 or LOC100384143 or LOC100281167 or LOC100384143 or LOC103649250 or LOC100384143 or LOC103649250 or LOC100384143 or GRMZM2G163233 or LOC100384143 or LOC100285025 or LOC100384143 or LOC103652900 or LOC100384143 or LOC100384625 or LOC100384143 or LOC100285852 or LOC100384143 or LOC103632677 or LOC100384143 or LOC103632677 or LOC100384143 or LOC100501636 or LOC100384143 or LOC100286310 or LOC100384143 or GRMZM2G041456 or LOC100384143 or LOC100272697 or LOC100384143 or ndhK or LOC100384143 or GRMZM2G448389 or LOC100384143 or LOC100192896 or LOC100384143 or LOC100194038 or LOC103635676 or GRMZM2G326945 or LOC103635676 or LOC100283102 or LOC103635676 or LOC103626452 or LOC103635676 or LOC100283470 or LOC103635676 or GRMZM2G063271 or LOC103635676 or GRMZM2G319074 or LOC103635676 or atpI or LOC103635676 or atpB or LOC103635676 or LOC118473341 or LOC103635676 or LOC100193544 or LOC103635676 or LOC100193069 or LOC103635676 or LOC109942821 or LOC103635676 or LOC100383540 or LOC103635676 or LOC542328 or LOC103635676 or GRMZM2G066111 or LOC103635676 or atpH or LOC103635676 or GRMZM2G109418 or LOC103635676 or GRMZM2G470035 or LOC103635676 or LOC100286306 or LOC103635676 or sal1 or LOC103635676 or GRMZM2G080423 or LOC103635676 or LOC100274172 or LOC103635676 or LOC100191699 or LOC103635676 or LOC103640418 or LOC103635676 or LOC100285442 or LOC103635676 or LOC100283461 or LOC103635676 or GRMZM2G372709 or LOC103635676 or AC194341.4_FGP002 or LOC103635676 or LOC542589 or LOC103635676 or LOC100285771 or LOC103635676 or LOC100273417 or LOC103635676 or LOC100274576 or LOC103635676 or LOC103632620 or LOC103635676 or LOC100217265 or LOC103635676 or LOC100217265 or LOC103635676 or LOC100191627 or LOC103635676 or LOC100284505 or LOC103635676 or LOC100280574 or LOC103635676 or LOC100283904 or LOC103635676 or atp6 or LOC103635676 or GRMZM2G332102 or LOC103635676 or LOC103631267 or LOC103635676 or LOC100282598 or LOC103635676 or GRMZM2G701207 or LOC103635676 or GRMZM2G062854 or LOC103635676 or LOC100281819 or LOC103635676 or LOC103626681 or LOC103635676 or GRMZM2G391831 or LOC103635676 or LOC100280259 or LOC103635676 or GRMZM2G118558 or LOC103635676 or LOC100282837 or LOC103635676 or LOC100279292 or LOC103635676 or LOC100281924 or LOC103635676 or LOC100279894 or LOC103635676 or LOC542327 or LOC103635676 or LOC100502241 or LOC103635676 or LOC100192065 or LOC103635676 or LOC100272367 or LOC103635676 or LOC100286310 or LOC103635676 or LOC100282853 or LOC103635676 or LOC103651342 or LOC103635676 or LOC103651402 or LOC103635676 or GRMZM2G052088 or LOC103635676 or LOC100283237 or LOC103635676 or LOC100283198 or LOC103635676 or LOC100283291 or LOC103635676 or LOC100502155 or LOC103635676 or GRMZM2G449987 or LOC103635676 or LOC100283330 or LOC103635676 or LOC111365147 or LOC103635676 or LOC100216833 or LOC103635676 or LOC100384677 or LOC103635676 or LOC100281167 or LOC103635676 or LOC103649250 or LOC103635676 or LOC103649250 or LOC103635676 or GRMZM2G163233 or LOC103635676 or LOC100285025 or LOC103635676 or LOC103652900 or LOC103635676 or LOC100384625 or LOC103635676 or LOC100285852 or LOC103635676 or LOC103632677 or LOC103635676 or LOC103632677 or LOC103635676 or LOC100501636 or LOC103635676 or LOC100286310 or LOC103635676 or GRMZM2G041456 or LOC103635676 or LOC100272697 or LOC103635676 or ndhK or LOC103635676 or GRMZM2G448389 or LOC103635676 or LOC100192896 or LOC103635676 or LOC100194038 or GRMZM2G326945 or LOC100283102 or GRMZM2G326945 or LOC103626452 or GRMZM2G326945 or LOC100283470 or GRMZM2G326945 or GRMZM2G063271 or GRMZM2G326945 or GRMZM2G319074 or GRMZM2G326945 or atpI or GRMZM2G326945 | -

Subsystem: Purine metabolism